amygdalin and prunasin degradation in an organism or community that the file does not name
Subsystem of BL (cumbof/muODE), a genome-scale metabolic model of an organism or community that the file does not name. It holds 3 reactions and 1 gene.

1. (R)-Prunasin beta-D-glucohydrolase (rxn01860_c0), EC 3.2.1.118
   H2O + (R)-Prunasin → D-Glucose + Mandelonitrile  (cytosol)
   Genes: CP001095_1_21
   KEGG R02558; MetaNetX MNXR107577

2. (R)-Prunasin beta-D-glucohydrolase (rxn15342_c0), EC 3.2.1.118
   H2O + (R)-Prunasin → beta-D-Glucose + Mandelonitrile  (cytosol)
   Genes: CP001095_1_21

3. (R)-Prunasin beta-D-glucohydrolase (rxn15343_c0), EC 3.2.1.118
   H2O + (R)-Prunasin → Mandelonitrile + ALPHA-D-GLUCOSE  (cytosol)
   Genes: CP001095_1_21